Peptidoglycan biosynthesis in Photorhabdus laumondii subsp. laumondii TTO1
Subsystem of Photorhabdus luminescens subsp. laumondii TTO1 (ModelSEED/ProjectNotebooks), a genome-scale metabolic model of Photorhabdus laumondii subsp. laumondii TTO1. It holds 6 reactions and 4 genes.
The model file names no subsystems; reactions are grouped by the subsystem or pathway that their identifiers have in BiGG, VMH, KEGG or MetaCyc, so a group may be only a fragment of its pathway.

reaction | equation | compartment | EC | gene rule | PMID
Undecaprenyl-diphosphate phosphohydrolase | H2O + Bactoprenyl diphosphate -> Undecaprenylphosphate + H+ + Phosphate | cytosol | 3.6.1.27 | peg_3796 | -
UDPMurAc(oyl-L-Ala-D-gamma-Glu-L-Lys-D-Ala-D-Ala):undecaprenyl- | UDP-N-acetylmuramoyl-L-alanyl-D-glutamyl-6-carboxy-L-lysyl-D-alanyl- D-alanine + Undecaprenylphosphate <-> Undecaprenyl-diphospho-N-acetylmuramoyl-L-alanyl-D-glutamyl-meso-2-6-diaminopimeloyl-D-alanyl-D-alanine + UMP | cytosol | 2.7.8.13 | peg_3489 | -
UDPMurAc(oyl-L-Ala-D-gamma-Glu-L-Lys-D-Ala-D-Ala):undecaprenyl- | Undecaprenylphosphate + UDPMurAc(oyl-L-Ala-D-gamma-Glu-L-Lys-D-Ala-D-Ala) <-> MurAc(oyl-L-Ala-D-gamma-Glu-L-Lys-D-Ala-D-Ala)-diphospho- undecaprenol + UMP | cytosol | 2.7.8.13 | peg_3489 | -
UDP-N-acetylglucosamine-N-acetylmuramyl-(pentapeptide)pyrophosphoryl-undecaprenol N-acetylglucosamine transferase | MurAc(oyl-L-Ala-D-gamma-Glu-L-Lys-D-Ala-D-Ala)-diphospho- undecaprenol + UDP-N-acetylglucosamine <-> UDP + Undecaprenyl-diphospho-N-acetylmuramoyl-(N-acetylglucosamine)-L-alanyl-gamma-D-glutamyl-L-lysyl-D-alanyl-D-alanine | cytosol | 2.4.1.227 | peg_3486 | -
Undecaprenyl-diphospho-N-acetylmuramoyl-(N-acetylglucosamine)- | NH3 + ATP + Undecaprenyl-diphospho-N-acetylmuramoyl-(N-acetylglucosamine)-L-alanyl-gamma-D-glutamyl-L-lysyl-D-alanyl-D-alanine -> H+ + ADP + Phosphate + Undecaprenyl-diphospho-N-acetylmuramoyl-(N-acetylglucosamine)-L-alanyl-D-isoglutaminyl-L-lysyl-D-alanyl-D-alanine | cytosol | 6.3.5.- | peg_224 | -
UDP-N-acetylglucosamine-N-acetylmuramyl-(pentapeptide)pyrophosphoryl-undecaprenol N-acetylglucosamine transferase | Undecaprenyl-diphospho-N-acetylmuramoyl-L-alanyl-D-glutamyl-meso-2-6-diaminopimeloyl-D-alanyl-D-alanine + UDP-N-acetylglucosamine <-> Undecaprenyl-diphospho-N-acetylmuramoyl--N-acetylglucosamine-L-ala-D-glu-meso-2-6-diaminopimeloyl-D-ala-D-ala + UDP | cytosol | 2.4.1.227 | peg_3486 | -